One subsystem of blankName (saracardoso/Metabolic_Models), a genome-scale metabolic model of Homo sapiens: 8 reactions and 205 genes.

1. MAR07624, EC 3.2.2.19
   [protein]-omega-N-(ADP-D-ribosyl)-L-arginine + H2O -> [protein]-L-arginine + ADP-ribose  (cytosol)
   Genes: ADPRH Closed in the default model.

2. MAR07622, EC 3.5.3.15
   [protein]-L-arginine + H2O -> [protein]-L-citrulline + NH4+  (cytosol)
   Genes: PADI2 or PADI3 or PADI1 or PADI4 or PADI6 Closed in the default model.

3. MAR09735
   [protein]-L-citrulline + H2O -> [protein] + citrulline  (cytosol) Closed in the default model.

4. MAR07282
   [protein] + asparagine -> [protein]-L-asparagine + H2O  (cytosol) Closed in the default model.

5. MAR07621
   [protein] + arginine -> [protein]-L-arginine + H2O  (cytosol) Closed in the default model.

6. MAR07626, EC 3.2.2.19
   H2O + N(omega)-(ADP-D-ribosyl)-L-arginine -> ADP-ribose + arginine  (cytosol)
   Genes: ADPRH Closed in the default model.

7. MAR07617, EC 2.7.10.1, 2.7.10.2, 2.7.12.1, 2.7.12.2
   [protein]-L-tyrosine + ATP -> [protein]-tyrosine-phosphate + ADP + H+  (cytosol)
   Genes: (ERBB2 and EGFR) or (MAP2K2 and MAP2K1) or (PTK2B and EPHA1 and LCK) or (FLT4 and KDR) or FGR or MATK or DYRK4 or BTK or FYN or CLK1 or INSRR or MUSK or MAP2K3 or EPHA3 or ROS1 or STYK1 or TNK2 or LTK or ERBB3 or MAP2K4 or TIE1 or FGFR2 or FGFR3 or TESK2 or EPHA8 or TXK or MAP2K7 or FGFR1 or EPHA6 or TYRO3 or JAK2 or ABL1 or PTK6 or HCK or BMX or FLT1 or CSK or DYRK1B or TYK2 or JAK3 or MET or EPHB6 or TESK1 or MAP2K6 or FRK or PTK7 or TTK or CLK4 or ITK or PDGFRB or ZAP70 or EPHA4 or TEK or FLT3 or SRMS or DYRK2 or EPHB2 or PDGFRA or EPHA7 or TEC or BLK or MAP2K5 or IGF1R or NTRK3 or LMTK3 or EPHA2 or ABL2 or DYRK3 or EPHA5 or NTRK2 or FER or MERTK or EPHB1 or KIT or DYRK1A or FGFR4 or JAK1 or DDR2 or RYK or MST1R or LMTK2 or SYK or RET or AXL or SPRYD3 or PBK or ROR2 or PTK2 or ALK or INSR or PEAK1 or TNK1 or YES1 or CLK2 or ERBB4 or CLK3 or FES or CSF1R or EPHB3 or EPHA10 or ROR1 or EPHB4 or SRC or NTRK1 or DDR1 or INSL3 or LYN or PRAG1 Closed in the default model.

8. MAR07618, EC 3.1.3.48
   [protein]-tyrosine-phosphate + H2O -> [protein]-L-tyrosine + Pi  (cytosol)
   Genes: PTPRN or PTPRU or EYA2 or PTPN3 or PTPN21 or PTPN18 or PTPN23 or CDC14A or DUSP13B or PTPRH or PTPRC or CDC14B or DUSP12 or SSH1 or PTPN4 or MTMR3 or CDKN3 or CDC25B or EYA1 or PTPRS or PTPRZ1 or DUSP3 or PTPMT1 or PTPN5 or DUSP16 or PTPN6 or PTP4A1 or EYA4 or EPM2A or DUSP22 or DNAJC6 or DUSP1 or DUSP4 or PTPRB or PTPN12 or STYXL1 or DUSP9 or PTPRE or PTPRA or DUSP26 or PTPN22 or DUSP5 or DUSP6 or SSH2 or PTPRF or DUSP10 or ACP1 or PTPN7 or DUSP11 or PTPRG or PTPRJ or DUSP15 or PTPRO or PTPN14 or PTPRK or PTPRR or PTPRD or PTPRN2 or DUSP2 or PTPDC1 or EYA3 or CDC25C or DUSP23 or DUSP19 or PTPN13 or CDC25A or DUSP7 or DUSP18 or PTPN9 or FRMPD2 or SSH3 or PTPRM or PTPN2 or PTPN11 or PTP4A2 or PTP4A3 or DUSP8 or DUSP28 or DUSP29 or DUSP21 or PTPRT or PTPN1 or STYXL2 or CHMP4A or TPTE or DUSP14 Closed in the default model.

Genes: ERBB2, EGFR, MAP2K2, MAP2K1, PTK2B, EPHA1, LCK, FLT4, KDR, FGR, MATK, DYRK4, BTK, FYN, CLK1, INSRR, MUSK, MAP2K3, EPHA3, ROS1, STYK1, TNK2, LTK, ERBB3, MAP2K4, TIE1, FGFR2, FGFR3, TESK2, EPHA8, TXK, MAP2K7, FGFR1, EPHA6, TYRO3, JAK2, ABL1, PTK6, HCK, BMX, FLT1, CSK, DYRK1B, TYK2, JAK3, MET, EPHB6, TESK1, MAP2K6, FRK, PTK7, TTK, CLK4, ITK, PDGFRB, ZAP70, EPHA4, TEK, FLT3, SRMS, DYRK2, EPHB2, PDGFRA, EPHA7, TEC, BLK, MAP2K5, IGF1R, NTRK3, LMTK3, EPHA2, ABL2, DYRK3, EPHA5, NTRK2, FER, MERTK, EPHB1, KIT, DYRK1A, FGFR4, JAK1, DDR2, RYK, MST1R, LMTK2, SYK, RET, AXL, SPRYD3, PBK, ROR2, PTK2, ALK, INSR, PEAK1, TNK1, YES1, CLK2, ERBB4, CLK3, FES, CSF1R, EPHB3, EPHA10, ROR1, EPHB4, SRC, NTRK1, DDR1, INSL3, LYN, PRAG1, PTPRN, PTPRU, EYA2, PTPN3, PTPN21, PTPN18, PTPN23, CDC14A, DUSP13B, PTPRH, PTPRC, CDC14B, DUSP12, SSH1, PTPN4, MTMR3, CDKN3, CDC25B, EYA1, PTPRS, PTPRZ1, DUSP3, PTPMT1, PTPN5, DUSP16, PTPN6, PTP4A1, EYA4, EPM2A, DUSP22, DNAJC6, DUSP1, DUSP4, PTPRB, PTPN12, STYXL1, DUSP9, PTPRE, PTPRA, DUSP26, PTPN22, DUSP5, DUSP6, SSH2, PTPRF, DUSP10, ACP1, PTPN7, DUSP11, PTPRG, PTPRJ, DUSP15, PTPRO, PTPN14, PTPRK, PTPRR, PTPRD, PTPRN2, DUSP2, PTPDC1, EYA3, CDC25C, DUSP23, DUSP19, PTPN13, CDC25A, DUSP7, DUSP18, PTPN9, FRMPD2, SSH3, PTPRM, PTPN2, PTPN11, PTP4A2, PTP4A3, DUSP8, DUSP28, DUSP29, DUSP21, PTPRT, PTPN1, STYXL2, CHMP4A, TPTE, DUSP14, PADI2, PADI3, PADI1, PADI4, PADI6, ADPRH

Subsystem: Protein modification